Pathway: Cyanoamino acid metabolism - Vibrio vulnificus CMCP6
KEGG pathway vvu00460
Organism: Vibrio vulnificus CMCP6 (Prokaryotes > Bacteria > other Gammaproteobacteria > Vibrio)
Projected from a reference pathway through KEGG orthologs, so not all of it need apply to this organism.
Class: Metabolism > Metabolism of other amino acids

[Reactions]
L-Asparagine => L-Aspartate. L-Asparagine + H2O <=> L-Aspartate + Ammonia (R00485, EC 3.5.1.1). Catalysed by L-asparaginase: VV1_3135; L-asparaginase / beta-aspartyl-peptidase: VV1_1328.
Dhurrin => (S)-4-Hydroxymandelonitrile. Dhurrin + H2O <=> (S)-4-Hydroxymandelonitrile + beta-D-Glucose (R10035, EC 3.2.1.21). Catalysed by beta-glucosidase: VV2_1304; beta-glucosidase: VV2_1287.
Glycine <=> L-Serine. 5,10-Methylenetetrahydrofolate + Glycine + H2O <=> Tetrahydrofolate + L-Serine (R00945, EC 2.1.2.1). Catalysed by glycine hydroxymethyltransferase: VV2_0188, VV1_0286.
Prunasin => Mandelonitrile. Prunasin + H2O <=> Mandelonitrile + D-Glucose (R02558, EC 3.2.1.21). Catalysed by beta-glucosidase: VV2_1304; beta-glucosidase: VV2_1287.
Amygdalin => Prunasin. Prunasin + D-Glucose <=> Amygdalin + H2O (R02985, EC 3.2.1.21). Catalysed by beta-glucosidase: VV2_1304; beta-glucosidase: VV2_1287.
Lotaustralin => (2R)-2-Hydroxy-2-methylbutanenitrile. Lotaustralin + H2O <=> (2R)-2-Hydroxy-2-methylbutanenitrile + beta-D-Glucose (R10039, EC 3.2.1.21). Catalysed by beta-glucosidase: VV2_1304; beta-glucosidase: VV2_1287.
Linamarin => Acetone cyanohydrin. Linamarin + H2O <=> Acetone cyanohydrin + beta-D-Glucose (R10040, EC 3.2.1.21). Catalysed by beta-glucosidase: VV2_1304; beta-glucosidase: VV2_1287.
